1155766.14 (emmamglass/PATHGENN): Reactions with no subsystem
Organism: Enterococcus faecium Aus0004
90 reactions and 115 genes.
Gene identifiers with a prefix, such as efc:EFAU004_02287, appear to be sequence matches in KEGG and can belong to other species.

- cellobiose 6-phoshate + H2O ⇌ beta-D-Glucose + beta-D-Glucose 6-phosphate in the cytosol. 6-Phospho-Beta-D-Glucosyl-(1->4)-D-Glucose 6-Phosphoglucohydrolase (EC 3.2.1.86), encoded by efc:EFAU004_02287 or efc:EFAU004_00368 or efc:EFAU004_00612 or efc:EFAU004_00371 or efc:EFAU004_00574 or efc:EFAU004_00602 or efc:EFAU004_01250 or efc:EFAU004_02005 or sof:NCTC11214_02786 or efc:EFAU004_00325 or efc:EFAU004_02004.
- Fructoselysine 6-phosphate + H2O ⇌ D-Lysine + beta-D-Glucose 6-phosphate in the cytosol. R08125 (EC 3.5.-.-), encoded by efc:EFAU004_02707 or bum:AXG89_20475.
- N-Acetylmuramoyl-Ala + H2O ⇌ N-Acetyl-D-muramoate + L-Alanine in the cytosol. N-Acetylmuramoyl-Ala amidohydrolase (EC 3.5.1.28), encoded by roc:HF520_02550 or efc:EFAU004_00847 or cth:Cthe_0605 or efc:EFAU004_01601 or ssr:SALIVB_1124 or psyo:PB01_12220 or bcq:BCQ_2919 or cdj:BFC22_03470 or efc:EFAU004_01905 or bcb:BCB4264_A5357 or efc:EFAU004_02361 or stc:str2006 or efc:EFAU004_02112.
- 0.5 L-Alanine + 0.25 L-Arginine + 0.5 L-Asparagine + 0.5 L-Aspartate + 0.05 L-Cysteine + 0.25 L-Glutamine + 0.5 L-Glutamate + 0.5 Glycine + 0.05 L-Histidine + 0.5 L-Isoleucine + 0.5 L-Leucine + 0.5 L-Lysine + 0.25 L-Methionine + 0.5 L-Phenylalanine + 0.25 L-Proline + 0.5 L-Serine + 0.5 L-Threonine + 0.05 L-Tryptophan + 0.25 L-Tyrosine + 0.5 L-Valine + H2O + 20 ATP → Protein biosynthesis + 20 ADP + 20 Phosphate in the cytosol. Protein biosynthesis, no gene assigned.
- 0.4 Protein biosynthesis + 0.15 RNA transcription + 0.05 DNA replication + 0.05 Lipid + 0.2 Cell Wall polymer + 0.2 Cofactor Pool + 20 H2O + 20 ATP → Biomass + 20 ADP + 20 Phosphate in the cytosol. Biomass Reaction, no gene assigned.
- 14 Farnesylfarnesylgeraniol + 37 1-4-Dihydroxy-2-naphthoate ⇌ 47 2dmmq7 + 27 CO2 + 14 PPi + 135 H+ in the cytosol. R05617_c, encoded by efc:EFAU004_02845.
- Selenomethionine + H2O + ATP ⇌ Se-Adenosylselenomethionine + Phosphate + PPi + H+ in the cytosol. Atp:L-Selenomethione S-Adenosyltransferase (EC 2.5.1.6), encoded by efc:EFAU004_02593 or efc:EFAU004_01626.
- Base Q + tRNA guanine ⇌ tRNA queuine + Guanine in the cytosol. tRNA-guanine:queuine tRNA-ribosyltransferase (EC 2.4.2.29), encoded by efc:EFAU004_00237 or psf:PSE_3210.
- 2-Dehydro-D-galactonate + NADP ⇌ 2,5-diketo-D-gluconate + NADPH + H+ in the cytosol. 2-dehydro-L-idonate:NADP+ 5-oxidoreductase (EC 1.1.1.274), encoded by mmil:sm9_1609.
- Vitamin K + NADH + H+ ⇌ Reduced Vitamin K + NAD in the cytosol. NADH:(quinone-acceptor) oxidoreductase (EC 1.6.5.2), encoded by cvi:CV_0290 or efc:EFAU004_02679 or dgi:Desgi_2643.
- H2S2O3 + O-Acetyl-L-serine + trdrd ⇌ Acetate + Sulfite + L-Cysteine + trdox + H+ in the cytosol. O3-Acetyl-L-serine acetate-lyase (adding hydrogen sulfide) (EC 2.5.1.47, 2.5.1.49), encoded by efc:EFAU004_00464 or mgy:MGMSRv2__0393 or efc:EFAU004_01006.
- Malonate + H+ + Acetyl-ACP ⇌ Acetate + Malonyl-acyl-carrierprotein- in the cytosol. acetyl-[acyl-carrier-protein]: malonateS-[acyl-carrier-protein]transferase (EC 2.3.1.187), encoded by efc:EFAU004_00346.
- 2 NADPH + H+ + Myristoyl-ACP + Malonyl-acyl-carrierprotein- → Palmitoyl-ACP + H2O + 2 NADP + CO2 + ACP in the cytosol. fatty-acyl-ACP synthase (n-C16:0ACP), mitochondrial, no gene assigned.
- 2 H+ + Glycerol-3-phosphate + Palmitoyl-ACP → 1-hexadecanoyl-sn-glycerol 3-phosphate + ACP in the cytosol. glycerol-3-phosphate acyltransferase (C16:0) (EC 2.3.1.15), no gene assigned.
- 1-hexadecanoyl-sn-glycerol 3-phosphate + H+ + Palmitoyl-ACP → 1,2-dihexadecanoyl-sn-glycerol 3-phosphate + ACP in the cytosol. 1-hexadecanoyl-sn-glycerol 3-phosphate O-acyltransferase (n-C16:0) (EC 2.3.1.51), no gene assigned.
- 1,2-dihexadecanoyl-sn-glycerol 3-phosphate + CTP → CDP-1,2-dihexadecanoylglycerol + PPi + H+ in the cytosol. CDP-diacylglycerol synthetase (n-C16:0) (EC 2.7.7.41), no gene assigned.
- Glycerol-3-phosphate + CDP-1,2-dihexadecanoylglycerol → Phosphatidylglycerophosphate dihexadecanoyl + CMP in the cytosol. Phosphatidylglycerol synthase (n-C16:0) (EC 2.7.8.5), no gene assigned.
- 0.005 Diglucosyl-1,2 dimyristoylglycerol + 0.005 Phosphatidylglycerophosphate ditetradecanoyl + 0.005 Phosphatidylglycerophosphate dihexadecanoyl + 0.005 Phosphatidylglycerol dioctadecanoyl + 0.005 Diglucosyl-1,2 dipalmitoylglycerol + 0.005 Monoglucosyl-1,2 dipalmitoylglycerol + 0.005 Monoglucosyl-1,2 dimyristoylglycerol → Lipid in the cytosol. Lipid composition, no gene assigned.
- H2O + 1,2-dihexadecanoyl-sn-glycerol 3-phosphate → 1,2-Diacyl-sn-glycerol dihexadecanoyl + Phosphate + H+ in the cytosol. Phosphatidate phosphatase (n-C16:0) (EC 3.1.3.4), no gene assigned.
- UDP-glucose + 1,2-Diacyl-sn-glycerol dihexadecanoyl → Monoglucosyl-1,2 dipalmitoylglycerol + UDP in the cytosol. palmitoyl-UDP-glucosyltransferase (monoglucosyl), no gene assigned.
- UDP-glucose + Monoglucosyl-1,2 dipalmitoylglycerol → Diglucosyl-1,2 dipalmitoylglycerol + UDP in the cytosol. palmitoyl-UDP-glucosyltransferase (diglucosyl), no gene assigned.
- 16 NADPH + 15 H+ + Acetoacetyl-ACP + 7 Malonyl-acyl-carrierprotein- → 8 H2O + 16 NADP + 7 CO2 + 7 ACP + Octadecanoyl-ACP in the cytosol. Fatty Acid Biosynthesis (N-C18:0), no gene assigned.
- 1-octadecanoyl-sn-glycerol 3-phosphate + Octadecanoyl-ACP + 2 H+ → 1,2-dioctadecanoyl-sn-glycerol 3-phosphate + ACP in the cytosol. 1-octadecanoyl-sn-glycerol 3-phosphate O-acyltransferase (n-C18:0) (EC 2.3.1.51), no gene assigned.
- CTP + 1,2-dioctadecanoyl-sn-glycerol 3-phosphate → CDP-1,2-dioctadecanoylglycerol + PPi + H+ in the cytosol. CDP-diacylglycerol synthetase (n-C18:0) (EC 2.7.7.41), no gene assigned.
- Glycerol-3-phosphate + CDP-1,2-dioctadecanoylglycerol → CMP + Phosphatidylglycerophosphate dioctadecanoyl in the cytosol. Phosphatidylglycerol synthase (n-C18:0) (EC 2.7.8.5), no gene assigned.
- Phosphatidylglycerophosphate dioctadecanoyl + H2O → Phosphatidylglycerol dioctadecanoyl + Phosphate + H+ in the cytosol. phosphatidylglycerol phosphate phosphatase (n-C18:0) (EC 3.1.3.27), no gene assigned.
- H+ + Glycerol-3-phosphate + Octadecanoyl-ACP → ACP + 1-octadecanoyl-sn-glycerol 3-phosphate in the cytosol. glycerol-3-phosphate acyltransferase (C18:0) (EC 2.3.1.15), no gene assigned.
- 3 H2O + NADP + H2S ⇌ NADPH + 5 H+ + Sulfite in the cytosol. Hydrogen Sulfide Nadp Oxidoreductase, encoded by git:C6V83_07625 or rpc:RPC_0660.
- ATP + L-Tyrosine + L-Cysteine + 1-deoxy-D-xylulose5-phosphate → 4-Hydroxy-benzylalcohol + H2O + CO2 + PPi + AMP + L-Alanine + 2 H+ + 4-Methyl-5--2-phosphoethyl-thiazole in the cytosol. thiazole phosphate synthesis, no gene assigned.
- 4-Hydroxy-benzylalcohol + NAD → p-Hydroxybenzaldehyde + NADH + H+ in the cytosol. 4-hydroxy-benzyl-alcohol dehydrogenase, no gene assigned.
- Cyanoglycoside + H2O ⇌ Cyanohydrin + D-Glucose in the cytosol. Cyanoglycoside glucohydrolase (EC 3.2.1.21), encoded by now:GBF35_11770 or noa:BKM31_32915 or eft:M395_03035.
- Galactose + D-Glucose → LACT + H2O in the cytosol. B-Galactosidase (EC 3.2.1.108, 3.2.1.23), encoded by pmw:B2K_29645 or fmg:HYN48_03960 or efc:EFAU004_01584 or efc:EFAU004_01583.
- Monocarboxylic acid amide + H2O ⇌ NH3 + Carboxylic acid in the cytosol. Monocarboxylic acid amide amidohydrolase (EC 3.5.1.4), encoded by vei:Veis_0353 or lagg:B0E33_10030 or efc:EFAU004_00894.
- NADH + H+ + Oxidized glutathione ⇌ NAD + 2 GSH in the cytosol. glutathione-disulfide reductase (EC 1.8.1.7), encoded by llm:llmg_2331 or efc:EFAU004_02846 or efc:EFAU004_01155.
- Cobalt-precorrin 6B + 2 S-Adenosyl-L-methionine ⇌ Cobalt-precorrin 8 + CO2 + 2 S-Adenosyl-homocysteine + H+ in the cytosol. precorrin-6Y C5,15-methyltransferase (decarboxylating) (EC 2.1.1.132), encoded by cbv:U729_256 or mig:Metig_1024.
- (2Z,6Z,10Z,14Z,18Z,22Z,26Z,30Z,34E,38E)-3,7,11,15,19,23,27,31,35,39,43-undecamethyltetratetraconta-2,6,10,14,18,22,26,30,34,38,42-undecaen-1-yl phosphate + UDP-glucose ⇌ alpha-D-Glucopyranosyl-diphospho-ditrans,octacis-undecaprenol + UMP in the cytosol. UDP-glucose:ditrans,octacis-undecaprenyl-phosphate glucose phosphotransferase (EC 2.7.8.31), encoded by xcc:XCC2452 or saci:Sinac_5390.
- 2-Hydroxyethyl-ThPP + Pyruvate ⇌ TPP + (2S)-2-hydroxy-2-methyl-3-oxobutanoate in the cytosol. (S)-2-Acetolactate pyruvate-lyase (carboxylating) (EC 2.2.1.6), encoded by efc:EFAU004_01802.
- 2-Oxobutyrate + 2-Hydroxyethyl-ThPP ⇌ 2-Aceto-2-hydroxybutanoate + TPP in the cytosol. (S)-2-Aceto-2-hydroxybutanoate pyruvate-lyase (carboxylating) (EC 2.2.1.6), encoded by efc:EFAU004_01802.
- Pyruvate + 2-Hydroxyethyl-ThPP ⇌ TPP + ALCTT in the cytosol. 2-Acetolactate pyruvate-lyase (carboxylating) (EC 2.2.1.6), encoded by efc:EFAU004_01802.
- Adenylylselenate + ATP ⇌ 3'-Phosphoadenylylselenate + ADP + H+ in the cytosol. ATP:adenylylsulfate 3'-phosphotransferase (EC 2.7.1.25), encoded by gak:X907_0578 or pmob:HG718_01310 or nmv:NITMOv2_0338 or rpd:RPD_1153 or fer:FNB15_04195 or rpe:RPE_1761.
- 5beta-Cholestane-3alpha,7alpha,26-triol + NAD ⇌ 3alpha,7alpha-Dihydroxy-5beta-cholestan-26-al + NADH + H+ in the cytosol. rxn03282 (EC 1.1.1.1), encoded by lros:LROSL1_0248 or bal:BACI_c34570 or reh:H16_B1699.
- 2 GTP ⇌ cdiGMP + 2 PPi + 2 H+ in the cytosol. Pled (EC 2.7.7.65), encoded by asoc:CB4_03438 or wsu:WS0414 or nap:C3L23_05350 or gba:J421_2715 or caby:Cabys_1654 or dba:Dbac_1483 or kst:KSMBR1_1896 or mfz:AOB57_012800 or ade:Adeh_2393.
- Purine + Ribose 1-phosphate → Nebularine + Phosphate in the cytosol. Purine-Nucleoside:Phosphate Ribosyltransferase (EC 2.4.2.1), encoded by efc:EFAU004_00086 or efc:EFAU004_00085.
- ATP + N-Acetyl-beta-D-glucosamine ⇌ 2-acetamido-2-deoxy-1-O-phosphonato-alpha-D-glucopyranose + ADP + H+ in the cytosol. ATP:N-acetyl-D-glucosamine 1-phosphotransferase (EC 2.7.1.162), encoded by mro:MROS_1678.
- Adenosine 3-5-bisphosphate + H2O → Phosphate + AMP in the cytosol. 3'(2'),5'-BISPHOSPHATE-NUCLEOTIDASE-RXN (EC 3.1.3.7), encoded by pri:PRIO_2916 or dat:HRM2_10850 or efc:EFAU004_02240 or dps:DP2611 or ssg:Selsp_1150 or nth:Nther_0095.
- H2O + Melibiose ⇌ Galactose + ALPHA-D-GLUCOSE in the cytosol. Melibiose Galactohydrolase (Glc-A), encoded by efc:EFAU004_01585.
- D-Glucuronyl-N-acetyl-1,3-beta-D-galactosaminylproteoglycan + UDP-N-acetyl-D-galactosamine ⇌ N-Acetyl-beta-D-galactosaminyl-1,4-beta-D-glucuronyl-N-acetyl-1,3- beta-D-galactosaminylproteoglycan + UDP in the cytosol. Udp-N-Acetyl-D-Galactosamine:D-Glucuronyl-N-Acetyl-1,3-Beta-D-Galactosaminylproteoglycan Beta-1,4-N-Acetylgalactosaminyltransferase (EC 2.4.1.175), encoded by this:HZT40_01820 or ag:BAC00523.
- N-Acetyl-beta-D-galactosaminyl-(1->4)-beta-D- glucuronosylproteoglycan + UDPglucuronate ⇌ beta-D-Glucuronosyl-(1->3)-N-acetyl-beta-D-galactosaminyl-(1->4)- beta-D-glucuronosylproteoglycan + UDP in the cytosol. Alpha-D-Glucuronate:N-Acetyl-Beta-D-Galactosaminyl-(1->4)-Beta-D-Glucuronosyl-Proteoglycan 3-Beta-Glucuronosyltransferase (EC 2.4.1.226), encoded by this:HZT40_01820 or ag:BAC00523.
- 4-Carboxy-4-hydroxy-2-oxoadipate ⇌ 4-Carboxy-2-oxo-3-hexenedioate + H2O in the cytosol. 4-Carboxy-4-hydroxy-2-oxoadipate hydro-lyase (EC 4.2.1.80), encoded by ebw:BWG_0239.
- NAD + Dihydrolipoamide ⇌ NADH + H+ + Lipoamide in the cytosol. Dihydrolipoamide Dehydrogenase (EC 1.8.1.4), encoded by efc:EFAU004_01091.
- 3-Methyl-2-oxobutanoate + Lipoamide + H+ → S-(2-Methylpropionyl)-dihydrolipoamide + CO2 in the cytosol. 3-Methyl-2-Oxobutanoate:Lipoamide Oxidoreductase(Decarboxylating And Acceptor-2-Methylpropanoylating) (EC 1.2.4.4), encoded by vbs:EGM51_15505.
- 2-Oxo-3-methylvalerate + H+ + Lipoamide ⇌ S-(2-Methylbutanoyl)-dihydrolipoamide + CO2 in the cytosol. 2-oxoisovalerate dehydrogenase, putative / 3-methyl-2-oxobutanoate dehydrogenase, putative / branched-chain alpha-keto acid dehydrogenase E1 alpha subunit, putative (EC 1.2.4.4), encoded by vbs:EGM51_15505.
- Pyruvate + H+ + Lipoamide → CO2 + S-Acetyldihydrolipoamide in the cytosol. PYRUVATEDECARB-RXN (EC 1.2.4.1), encoded by efc:EFAU004_01094 or efc:EFAU004_01093.
- H2O + 2 NAD + L-Histidinol ⇌ 2 NADH + 3 H+ + L-Histidine in the cytosol. Histidinol dehydrogenase (EC 1.1.1.23), encoded by bcv:Bcav_2396.
- NADH + 2 H+ + Riboflavin ⇌ Reduced riboflavin + NAD in the cytosol. Reduced-Riboflavin:Nad+ Oxidoreductase (EC 1.5.1.30, 1.5.1.41), encoded by lde:LDBND_1905.
- NADH + FAD + H+ ⇌ FADH2 + NAD in the cytosol. Fadh2:Nad+ Oxidoreductase (EC 1.5.1.37), encoded by lde:LDBND_1905.
- tRNA with a 3' cytidine + CTP ⇌ tRNA with a 3' CC + PPi + H+ in the cytosol. CTP:tRNA cytidylyltransferase (EC 2.7.7.72), encoded by efc:EFAU004_01199.
- tRNA with a 3' CC + ATP ⇌ tRNA with a 3' CCA end + PPi + H+ in the cytosol. ATP:tRNA adenylyltransferase (EC 2.7.7.72), encoded by efc:EFAU004_01199.
- NAD + 4-(Phosphonooxy)-threonine → NADH + CO2 + 3-Amino-2-oxopropyl phosphate in the cytosol. 4-(phosphonooxy)threonine:NAD oxidoreductase (EC 1.1.1.262), encoded by rhj:HZY79_12550.
- ATP + D-Fructose ⇌ ADP + H+ + D-fructose-6-phosphate in the cytosol. Fructokinase (EC 2.7.1.1, 2.7.1.4), encoded by efu:HMPREF0351_10709 or efc:EFAU004_02555 or efc:EFAU004_01835.
- Acyl-[acyl-carrier protein] + NADP ⇌ trans-2,3-Dehydroacyl-[acyl-carrier protein] + NADPH + H+ in the cytosol. 1.3.1.10-RXN (EC 1.3.1.104, 1.3.1.39), encoded by efc:EFAU004_01026.
- Glycodeoxycholate + H2O ⇌ Deoxycholate + Glycine in the cytosol. Glycodeoxycholate amidohydrolase (EC 3.5.1.24), encoded by efc:EFAU004_01766 or efau:EFAU085_01787 or efc:EFAU004_01892.
- Taurodeoxycholate + H2O ⇌ Taurine + Deoxycholate in the cytosol. Taurodeoxycholate amidohydrolase (EC 3.5.1.24), encoded by efc:EFAU004_01766 or efau:EFAU085_01787 or efc:EFAU004_01892.
- NADP + 6-O-phosphonato-alpha-D-glucopyranose ⇌ NADPH + H+ + 6-phospho-D-glucono-1-5-lactone in the cytosol. Glucose 6-Phosphate Dehydrogenase (G6P-A) (EC 1.1.1.49), encoded by efc:EFAU004_00777.
- tRNA uridine + C15812 + ATP ⇌ tRNA containing s2U + C15811 + PPi + AMP in the cytosol. [enzyme]-S-sulfanylcysteine:tRNA-uridine sulfurtransferase(ATP-hydrolysing) (EC 2.8.1.4), encoded by efc:EFAU004_00542.
- dTDPglucose ⇌ dTDP-galactose in the cytosol. dTDPglucose 4-epimerase (EC 5.1.3.2), encoded by efc:EFAU004_01365 or efc:EFAU004_01744.
- H2O2 + Methanol → Formaldehyde + 2 H2O in the cytosol. Methanol Hydrogen Peroxide Oxidoreductase (EC 1.11.1.21, 1.11.1.6, 1.11.1.7), encoded by rsa:RSal33209_0845.
- H2O + 1,3-Bisphospho-D-glycerate → Phosphate + H+ + 3-Phosphoglycerate in the cytosol. Acylphosphatase (EC 3.6.1.7), encoded by efc:EFAU004_01940.
- 1,2-Diacyl-3-O-(alpha-D-glucopyranosyl)-sn-glycerol + UDP-glucose ⇌ Glcalpha1->2Glcalpha1->3acyl2Gro + UDP in the cytosol. Udp-Glucose:1,2-Diacyl-3-O-(Alpha-D-Glucopyranosyl)-Sn-Glycerol (1->2) Glucosyltransferase (EC 2.4.1.208), encoded by efc:EFAU004_01330.
- Iminoaspartate + H2O → NH3 + Oxaloacetate in the cytosol. RXN-9771, no gene assigned.
- Glycerol-3-phosphate + Myristoyl-ACP → ACP + 1-tetradecanoyl-sn-glycerol 3-phosphate in the cytosol. glycerol-3-phosphate acyltransferase (C14:0) (EC 2.3.1.15), no gene assigned.
- 1-tetradecanoyl-sn-glycerol 3-phosphate + H+ + Myristoyl-ACP → 1,2-ditetradecanoyl-sn-glycerol 3-phosphate + ACP in the cytosol. 1-tetradecanoyl-sn-glycerol 3-phosphate O-acyltransferase (n-C14:0) (EC 2.3.1.51), no gene assigned.
- CTP + 1,2-ditetradecanoyl-sn-glycerol 3-phosphate → PPi + H+ + CDP-1,2-ditetradecanoylglycerol in the cytosol. CDP-diacylglycerol synthetase (n-C14:0) (EC 2.7.7.41), no gene assigned.
- CDP-1,2-ditetradecanoylglycerol + Glycerol-3-phosphate → Phosphatidylglycerophosphate ditetradecanoyl + CMP in the cytosol. Phosphatidylglycerol synthase (n-C14:0) (EC 2.7.8.5), no gene assigned.
- H2O + 1,2-ditetradecanoyl-sn-glycerol 3-phosphate → Phosphate + H+ + 1,2-Diacyl-sn-glycerol ditetradecanoyl in the cytosol. Phosphatidate phosphatase (n-C14:0) (EC 3.1.3.4), no gene assigned.
- 1,2-Diacyl-sn-glycerol ditetradecanoyl + UDP-glucose → Monoglucosyl-1,2 dimyristoylglycerol + UDP in the cytosol. myristoyl-UDP-glucosyltransferase (monoglucosyl), no gene assigned.
- UDP-glucose + Monoglucosyl-1,2 dimyristoylglycerol → UDP + Diglucosyl-1,2 dimyristoylglycerol in the cytosol. myristoyl-UDP-glucosyltransferase (diglucosyl), no gene assigned.
- 0.5 CTP + 0.5 UTP + 2 ATP + 0.5 GTP + H2O → RNA transcription + 2 ADP + 2 Phosphate + PPi in the cytosol. RNA transcription, no gene assigned.
- CDPglycerol + N-Acetyl-beta-D-mannosaminyl-1,4-N-acetyl-D- glucosaminyldiphosphoundecaprenol → CMP + Teichoic acid in the cytosol. Teichoic acid biosynthesis, no gene assigned.
- 0.05 Teichoic acid + 1.5 generic peptidoglycan (mass) → Cell Wall polymer in the cytosol. Gram positive cell wall biosynthesis, no gene assigned.
- L-Tyrosine → Phenol + Dehydroalanine in the cytosol. rxn44864_c, no gene assigned.
- Undecaprenyl-diphospho-N-acetylmuramoyl-(N-acetylglucosamine)-L-alanyl-gamma-D-glutamyl-L-lysyl-D-alanyl-D-alanine + Undecaprenyl-diphospho-N-acetylmuramoyl--N-acetylglucosamine-L-ala-D-glu-meso-2-6-diaminopimeloyl-D-ala-D-ala + 4 ATP + H2O → generic peptidoglycan (mass) + Bactoprenyl diphosphate + 0.5 D-Alanine + 4 ADP + 4 Phosphate in the cytosol. Peptidoglycan synthesis, no gene assigned.
- H2O + AIR → 2 Formate + 4 H+ + 4-Amino-5-phosphomethyl-2-methylpyrimidine in the cytosol. 4-amino-2-methyl-5-phosphomethylpyrimidine synthetase, no gene assigned.
- dATP + 0.5 dCTP + TTP + 0.5 dGTP + 4 ATP + H2O → DNA replication + 4 ADP + 4 Phosphate + PPi in the cytosol. DNA replication, no gene assigned.
- 0.005 Mn2+ + 0.005 BIOT + 0.005 PAN + 0.005 Pyridoxol + 0.005 Folate + 0.005 Nicotinamide + 0.005 ABEE + 0.005 Riboflavin + 0.005 Thiamin + 0.005 Co2+ + 0.005 Mg + 0.005 Na+ + 0.005 Ca2+ + 0.005 Fe2+ + 0.005 K+ + 0.005 Cl- + 0.005 Acetyl-CoA + 0.0005 CoA + 0.0005 FAD + 0.005 NAD + 0.005 NADH + 0.005 NADP + 0.005 NADPH + 0.005 ATP + 0.005 ADP + 0.5 Phosphate + 0.005 PPi + 0.005 GTP + 0.005 GDP → Cofactor Pool in the cytosol. Cofactor Pool, no gene assigned.
- Carboxybiotin-carboxyl-carrier protein + Acetyl-CoA ⇌ Holo-[carboxylase] + Malonyl-CoA in the cytosol. Acetyl-Coa Carboxylase (Biotin-Dependent) (EC 6.4.1.2), encoded by efc:EFAU004_01316 or efc:EFAU004_01315.
- Acetyl-CoA + H+ + Malonyl-CoA → CoA + CO2 + Acetoacetyl-CoA in the cytosol. Acetyl-Coa:Malonyl-Coa C-Acetyltransferase (Decarboxylating) (EC 2.3.1.194), no gene assigned.
- ATP + H2CO3 + Holo-[carboxylase] ⇌ ADP + Phosphate + H+ + Carboxybiotin-carboxyl-carrier protein in the cytosol. biotin carboxylase (EC 6.3.4.14), encoded by efc:EFAU004_01317.
- NAD(P)+ + 2 H2O + 1-Pyrroline-5-carboxylate → NADH-P-OR-NOP + L-Glutamate + H+ in the cytosol. Pyrroline-5-Carboxylic Acid Dehydrogenase (EC 1.5.1.12), no gene assigned.
- O2 + H+ + 4-Hydroxybenzoate + NADH-P-OR-NOP → H2O + Protocatechuate + NAD(P)+ in the cytosol. 4-Hydroxybenzoate 3-Monooxygenase [Nad(P)H] (EC 1.14.13.33), no gene assigned.

Genes: efc:EFAU004_02287, efc:EFAU004_00368, efc:EFAU004_00612, efc:EFAU004_00371, efc:EFAU004_00574, efc:EFAU004_00602, efc:EFAU004_01250, efc:EFAU004_02005, sof:NCTC11214_02786, efc:EFAU004_00325, efc:EFAU004_02004, roc:HF520_02550, efc:EFAU004_00847, cth:Cthe_0605, efc:EFAU004_01601, ssr:SALIVB_1124, psyo:PB01_12220, bcq:BCQ_2919, cdj:BFC22_03470, efc:EFAU004_01905, bcb:BCB4264_A5357, efc:EFAU004_02361, stc:str2006, efc:EFAU004_02112, efc:EFAU004_02845, efc:EFAU004_02593, efc:EFAU004_01626, vbs:EGM51_15505, efc:EFAU004_00237, psf:PSE_3210, mmil:sm9_1609, efc:EFAU004_01316, efc:EFAU004_01315, cvi:CV_0290, efc:EFAU004_02679, dgi:Desgi_2643, efc:EFAU004_00464, mgy:MGMSRv2__0393, efc:EFAU004_01006, now:GBF35_11770, noa:BKM31_32915, eft:M395_03035, git:C6V83_07625, rpc:RPC_0660, vei:Veis_0353, lagg:B0E33_10030, efc:EFAU004_00894, llm:llmg_2331, efc:EFAU004_02846, efc:EFAU004_01155, cbv:U729_256, mig:Metig_1024, xcc:XCC2452, saci:Sinac_5390, efc:EFAU004_02707, bum:AXG89_20475, efc:EFAU004_01802, pmw:B2K_29645, fmg:HYN48_03960, efc:EFAU004_01584, efc:EFAU004_01583, gak:X907_0578, pmob:HG718_01310, nmv:NITMOv2_0338, rpd:RPD_1153, fer:FNB15_04195, rpe:RPE_1761, lros:LROSL1_0248, bal:BACI_c34570, reh:H16_B1699, asoc:CB4_03438, wsu:WS0414, nap:C3L23_05350, gba:J421_2715, caby:Cabys_1654, dba:Dbac_1483, kst:KSMBR1_1896, mfz:AOB57_012800, ade:Adeh_2393, efc:EFAU004_00086, efc:EFAU004_00085, mro:MROS_1678, efc:EFAU004_01094, efc:EFAU004_01093, pri:PRIO_2916, dat:HRM2_10850, efc:EFAU004_02240, dps:DP2611, ssg:Selsp_1150, nth:Nther_0095, efc:EFAU004_01585, this:HZT40_01820, ag:BAC00523, ebw:BWG_0239, efc:EFAU004_01091, bcv:Bcav_2396, lde:LDBND_1905, efc:EFAU004_01199, rhj:HZY79_12550, efu:HMPREF0351_10709, efc:EFAU004_02555, efc:EFAU004_01835, efc:EFAU004_01026, efc:EFAU004_01766, efau:EFAU085_01787, efc:EFAU004_01892, efc:EFAU004_00777, efc:EFAU004_00542, efc:EFAU004_00346, efc:EFAU004_01365, efc:EFAU004_01744, efc:EFAU004_01317, rsa:RSal33209_0845, efc:EFAU004_01940, efc:EFAU004_01330